Cardiolipin Biosynthesis CL(12:0/a-13:0/15:0/a-21:0) (SMP0618518)

Organism: Rattus norvegicus
Category: Metabolite Pathway / Metabolic
Propagated by homology from SMP0191695

Summary
Cardiolipin (CL) is an important component of the inner mitochondrial membrane where it constitutes about 20% of the total lipid composition. It is essential for the optimal function of numerous enzymes that are involved in mitochondrial energy metabolism (Wikipedia). Cardiolipin biosynthesis occurs mainly in the mitochondria, but there also exists an alternative synthesis route for CDP-diacylglycerol that takes place in the endoplasmic reticulum. This second route may supplement this pathway. All membrane-localized enzymes are coloured dark green in the image. First, dihydroxyacetone phosphate (or glycerone phosphate) from glycolysis is used by the cytosolic enzyme glycerol-3-phosphate dehydrogenase [NAD(+)] to synthesize sn-glycerol 3-phosphate. Second, the mitochondrial outer membrane enzyme glycerol-3-phosphate acyltransferase esterifies an acyl-group to the sn-1 position of sn-glycerol 3-phosphate to form 1-acyl-sn-glycerol 3-phosphate (lysophosphatidic acid or LPA). Third, the enzyme 1-acyl-sn-glycerol-3-phosphate acyltransferase converts LPA into phosphatidic acid (PA or 1,2-diacyl-sn-glycerol 3-phosphate) by esterifying an acyl-group to the sn-2 position of the glycerol backbone. PA is then transferred to the inner mitochondrial membrane to continue cardiolipin synthesis. Fourth, magnesium-dependent phosphatidate cytidylyltransferase catalyzes the conversion of PA into CDP-diacylglycerol. Fifth, CDP-diacylglycerol--glycerol-3-phosphate 3-phosphatidyltransferase synthesizes phosphatidylglycerophosphate (PGP). Sixth, phosphatidylglycerophosphatase and protein-tyrosine phosphatase dephosphorylates PGP to form phosphatidylglycerol (PG). Last, cardiolipin synthase catalyzes the synthesis of cardiolipin by transferring a phosphatidyl group from a second CDP-diacylglycerol to PG. It requires a divalent metal cation cofactor.

References
PMID 15057822, PMID 22673903, PMID 15489334, PMID 15632090